A KEGG organism pathway
Organism: Brevundimonas vitis (Prokaryotes > Bacteria > Alphaproteobacteria > Brevundimonas) (part 4 of 7)
The steps and any description are KEGG's general ones. This genome's genes are matched to them by orthology.

[Reaction sequence 50 (genes listed for only part of it)]
(4) 3-Hydroxyglutaryl-[acp] methyl ester <=> Enoylglutaryl-[acp] methyl ester. 3-Hydroxyglutaryl-[acp] methyl ester <=> Enoylglutaryl-[acp] methyl ester + H2O (R10117, EC 4.2.1.59). Catalysed by 3-hydroxyacyl-[acyl-carrier-protein] dehydratase: fabZ.
(5) Enoylglutaryl-[acp] methyl ester <=> Glutaryl-[acp] methyl ester. Enoylglutaryl-[acp] methyl ester + NADPH + H+ <=> Glutaryl-[acp] methyl ester + NADP+ (R10118, EC 1.3.1.10). Catalysed by enoyl-[acyl-carrier protein] reductase I: JIP62_09375.
(6) Glutaryl-[acp] methyl ester <=> 3-Ketopimeloyl-[acp] methyl ester. Glutaryl-[acp] methyl ester + Malonyl-[acyl-carrier protein] <=> 3-Ketopimeloyl-[acp] methyl ester + CO2 + Acyl-carrier protein (R10119, EC 2.3.1.179, 2.3.1.41). Catalysed by 3-oxoacyl-[acyl-carrier-protein] synthase I: fabB; 3-oxoacyl-[acyl-carrier-protein] synthase II: fabF.
(7) 3-Ketopimeloyl-[acp] methyl ester <=> 3-Hydroxypimeloyl-[acp] methyl ester. 3-Ketopimeloyl-[acp] methyl ester + NADPH + H+ <=> 3-Hydroxypimeloyl-[acp] methyl ester + NADP+ (R10120, EC 1.1.1.100). Catalysed by 3-oxoacyl-[acyl-carrier protein] reductase: fabG, JIP62_11165.
(8) 3-Hydroxypimeloyl-[acp] methyl ester <=> Enoylpimeloyl-[acp] methyl ester. 3-Hydroxypimeloyl-[acp] methyl ester <=> Enoylpimeloyl-[acp] methyl ester + H2O (R10121, EC 4.2.1.59). Catalysed by 3-hydroxyacyl-[acyl-carrier-protein] dehydratase: fabZ.
(9) Enoylpimeloyl-[acp] methyl ester <=> Pimeloyl-[acyl-carrier protein] methyl ester. Enoylpimeloyl-[acp] methyl ester + NADPH + H+ <=> Pimeloyl-[acyl-carrier protein] methyl ester + NADP+ (R10122, EC 1.3.1.10). Catalysed by enoyl-[acyl-carrier protein] reductase I: JIP62_09375.
(10) Pimeloyl-[acyl-carrier protein] methyl ester <=> Pimeloyl-[acyl-carrier protein]. Reaction R09725. No gene is listed for this step.

[Reaction sequence 51 (genes listed for only part of it)]
(1) Chorismate <=> 4-Hydroxybenzoate. Reaction R01302. No gene is listed for this step.
(2) 4-Hydroxybenzoate + all-trans-Polyprenyl diphosphate <=> 4-Hydroxy-3-polyprenylbenzoate. all-trans-Polyprenyl diphosphate + 4-Hydroxybenzoate <=> 4-Hydroxy-3-polyprenylbenzoate + Diphosphate (R05000, EC 2.5.1.39). Catalysed by 4-hydroxybenzoate polyprenyltransferase: JIP62_09790.
(3) 4-Hydroxy-3-polyprenylbenzoate <=> 2-Polyprenylphenol. 2-Polyprenylphenol + CO2 <=> 4-Hydroxy-3-polyprenylbenzoate (R04985, EC 4.1.1.98). Catalysed by 4-hydroxy-3-polyprenylbenzoate decarboxylase: JIP62_04470; flavin prenyltransferase: JIP62_03555.
(4) 2-Polyprenylphenol <=> 2-Polyprenyl-6-hydroxyphenol. Reaction R08768. No gene is listed for this step.
(5) 2-Polyprenyl-6-hydroxyphenol <=> 2-Polyprenyl-6-methoxyphenol. 2-Polyprenyl-6-hydroxyphenol + S-Adenosyl-L-methionine <=> 2-Polyprenyl-6-methoxyphenol + S-Adenosyl-L-homocysteine (R08769, EC 2.1.1.222). Catalysed by 2-polyprenyl-6-hydroxyphenyl methylase / 3-demethylubiquinone-9 3-methyltransferase: ubiG (JIP62_09305).
(6) 2-Polyprenyl-6-methoxyphenol <=> 2-Methoxy-6-all-trans-polyprenyl-1,4-benzoquinol. 2-Polyprenyl-6-methoxyphenol + Oxygen <=> 2-Methoxy-6-all-trans-polyprenyl-1,4-benzoquinol + H2O (R12658, EC 1.14.13.-). Catalysed by 2-octaprenyl-6-methoxyphenol hydroxylase: JIP62_09730.
(7) 2-Methoxy-6-all-trans-polyprenyl-1,4-benzoquinol <=> 5-Methoxy-2-methyl-3-(all-trans-polyprenyl)benzene-1,4-diol. S-Adenosyl-L-methionine + 2-Methoxy-6-all-trans-polyprenyl-1,4-benzoquinol <=> S-Adenosyl-L-homocysteine + 5-Methoxy-2-methyl-3-(all-trans-polyprenyl)benzene-1,4-diol (R09737, EC 2.1.1.201). Catalysed by demethylmenaquinone methyltransferase / 2-methoxy-6-polyprenyl-1,4-benzoquinol methylase: JIP62_11400.
(8) 5-Methoxy-2-methyl-3-(all-trans-polyprenyl)benzene-1,4-diol <=> 3-Demethylubiquinol. 5-Methoxy-2-methyl-3-(all-trans-polyprenyl)benzene-1,4-diol + Reduced acceptor + Oxygen <=> 3-Demethylubiquinol + Acceptor + H2O (R12067, EC 1.14.99.60). Catalysed by 3-demethoxyubiquinol 3-hydroxylase: JIP62_07545.
(9) 3-Demethylubiquinol <=> Ubiquinol. S-Adenosyl-L-methionine + 3-Demethylubiquinol <=> S-Adenosyl-L-homocysteine + Ubiquinol (R12657, EC 2.1.1.64). Catalysed by 2-polyprenyl-6-hydroxyphenyl methylase / 3-demethylubiquinone-9 3-methyltransferase: ubiG.

[Reaction sequence 52 (genes listed for only part of it)]
(1) Acetyl-CoA <=> Acetoacetyl-CoA. Reaction R00238 (JIP62_06820, JIP62_10125, JIP62_11280, JIP62_12085, JIP62_14500, JIP62_11210), as in step 28 of reaction sequence 2.
(2) Acetoacetyl-CoA <=> (R)-3-Hydroxybutanoyl-CoA. (R)-3-Hydroxybutanoyl-CoA + NADP+ <=> Acetoacetyl-CoA + NADPH + H+ (R01977, EC 1.1.1.36). Catalysed by acetoacetyl-CoA reductase: phbB (JIP62_08760).
(3) (R)-3-Hydroxybutanoyl-CoA <=> Crotonoyl-CoA. (R)-3-Hydroxybutanoyl-CoA <=> Crotonoyl-CoA + H2O (R03027, EC 4.2.1.55). Catalysed by 3-hydroxybutyryl-CoA dehydratase: JIP62_14655.
(4) Crotonoyl-CoA <=> (2S)-Ethylmalonyl-CoA. Reaction R09291. No gene is listed for this step.
(5) (2S)-Ethylmalonyl-CoA <=> (2R)-Ethylmalonyl-CoA (R09979, EC 5.1.99.1). Catalysed by methylmalonyl-CoA/ethylmalonyl-CoA epimerase: mce, JIP62_11345.
(6) (2R)-Ethylmalonyl-CoA <=> (2S)-Methylsuccinyl-CoA. Reaction R09292. No gene is listed for this step.
(7) (2S)-Methylsuccinyl-CoA <=> 2-Methylfumaryl-CoA. Reaction R09293. No gene is listed for this step.
(8) 2-Methylfumaryl-CoA <=> L-erythro-3-Methylmalyl-CoA. Reaction R05076. No gene is listed for this step.
(9) L-erythro-3-Methylmalyl-CoA <=> Propanoyl-CoA + Glyoxylate. Reaction R00934. No gene is listed for this step.
(10) Glyoxylate <=> L-Malyl-CoA. Reaction R00473. No gene is listed for this step.
(11) L-Malyl-CoA <=> (S)-Malate. Reaction R10612. No gene is listed for this step.
(12) From the product of step 9: Propanoyl-CoA <=> (S)-Methylmalonyl-CoA. Reaction R01859 (JIP62_03630, JIP62_14620), as in step 1 of reaction sequence 36.
(13) (S)-Methylmalonyl-CoA <=> (R)-Methylmalonyl-CoA. Reaction R02765 (mce, JIP62_11345), as in step 2 of reaction sequence 36.
(14) (R)-Methylmalonyl-CoA <=> Succinyl-CoA. Reaction R00833 (scpA, JIP62_12355), as in step 3 of reaction sequence 36.

[Reaction sequence 53]
(1) L-Glutamine <=> Carbamoyl phosphate. 2 ATP + L-Glutamine + HCO3- + H2O <=> 2 ADP + Orthophosphate + L-Glutamate + Carbamoyl phosphate (R00575, EC 6.3.5.5). Catalysed by carbamoyl-phosphate synthase large subunit: carB (JIP62_10800); carbamoyl-phosphate synthase small subunit: carA (JIP62_10840).
(2) Carbamoyl phosphate <=> N-Carbamoyl-L-aspartate. Carbamoyl phosphate + L-Aspartate <=> Orthophosphate + N-Carbamoyl-L-aspartate (R01397, EC 2.1.3.2). Catalysed by aspartate carbamoyltransferase catalytic subunit: JIP62_03700.
(3) N-Carbamoyl-L-aspartate <=> (S)-Dihydroorotate. (S)-Dihydroorotate + H2O <=> N-Carbamoyl-L-aspartate (R01993, EC 3.5.2.3). Catalysed by dihydroorotase: pyrC (JIP62_03705), JIP62_05005.
(4) (S)-Dihydroorotate <=> Orotate. (S)-Dihydroorotate + Quinone <=> Orotate + Hydroquinone (R01868, EC 1.3.5.2). Catalysed by dihydroorotate dehydrogenase: JIP62_09060.
(5) Orotate + 5-Phospho-alpha-D-ribose 1-diphosphate <=> Orotidine 5'-phosphate. Orotidine 5'-phosphate + Diphosphate <=> Orotate + 5-Phospho-alpha-D-ribose 1-diphosphate (R01870, EC 2.4.2.10). Catalysed by orotate phosphoribosyltransferase: pyrE (JIP62_02055).
(6) Orotidine 5'-phosphate <=> UMP. Orotidine 5'-phosphate <=> UMP + CO2 (R00965, EC 4.1.1.23). Catalysed by orotidine-5'-phosphate decarboxylase: pyrF (JIP62_09655).

[Reaction sequence 54 (genes listed for only part of it)]
(1) Sulfur-carrier protein <=> Adenylyl-[sulfur-carrier protein]. Reaction R07459. No gene is listed for this step.
(2) Adenylyl-[sulfur-carrier protein] <=> Thiocarboxy-[sulfur-carrier protein]. Reaction R07461. No gene is listed for this step.
(3) New starting compound: Glycine <=> Iminoglycine. Glycine + Oxygen <=> Iminoglycine + Hydrogen peroxide (R07463, EC 1.4.3.19). Catalysed by glycine oxidase: JIP62_03645.
(4) 1-Deoxy-D-xylulose 5-phosphate + Iminoglycine + Thiocarboxy-[sulfur-carrier protein] <=> 2-[(2R,5Z)-2-Carboxy-4-methylthiazol-5(2H)-ylidene]ethyl phosphate. 1-Deoxy-D-xylulose 5-phosphate + Iminoglycine + Thiocarboxy-[sulfur-carrier protein] <=> 2-[(2R,5Z)-2-Carboxy-4-methylthiazol-5(2H)-ylidene]ethyl phosphate + Sulfur-carrier protein + 2 H2O (R10247, EC 2.8.1.10). Catalysed by thiazole synthase: JIP62_03415.
(5) 2-[(2R,5Z)-2-Carboxy-4-methylthiazol-5(2H)-ylidene]ethyl phosphate <=> 2-(2-Carboxy-4-methylthiazol-5-yl)ethyl phosphate. Reaction R09977. No gene is listed for this step.
(6) New starting compound: Aminoimidazole ribotide <=> 4-Amino-2-methyl-5-(phosphooxymethyl)pyrimidine. Aminoimidazole ribotide + S-Adenosyl-L-methionine <=> 4-Amino-2-methyl-5-(phosphooxymethyl)pyrimidine + 5'-Deoxyadenosine + L-Methionine + Formate + CO (R03472, EC 4.1.99.17). Catalysed by phosphomethylpyrimidine synthase: thiC (JIP62_06480).
(7) 4-Amino-2-methyl-5-(phosphooxymethyl)pyrimidine <=> 4-Amino-5-hydroxymethyl-2-methylpyrimidine diphosphate. ATP + 4-Amino-2-methyl-5-(phosphooxymethyl)pyrimidine <=> ADP + 4-Amino-5-hydroxymethyl-2-methylpyrimidine diphosphate (R04509, EC 2.7.4.7). Catalysed by hydroxymethylpyrimidine/phosphomethylpyrimidine kinase: thiD (JIP62_12655).
(8) 4-Amino-5-hydroxymethyl-2-methylpyrimidine diphosphate + 2-(2-Carboxy-4-methylthiazol-5-yl)ethyl phosphate <=> Thiamin monophosphate. 4-Amino-5-hydroxymethyl-2-methylpyrimidine diphosphate + 2-(2-Carboxy-4-methylthiazol-5-yl)ethyl phosphate <=> Thiamin monophosphate + Diphosphate + CO2 (R10712, EC 2.5.1.3). Catalysed by thiamine-phosphate pyrophosphorylase: thiE (JIP62_03520), JIP62_09735.
(9) Thiamin monophosphate <=> Thiamin diphosphate. ATP + Thiamin monophosphate <=> ADP + Thiamin diphosphate (R00617, EC 2.7.4.16). Catalysed by thiamine-monophosphate kinase: thiL (JIP62_01745).

[Reaction sequence 55]
(1) L-Tyrosine <=> 3-(4-Hydroxyphenyl)pyruvate. L-Tyrosine + 2-Oxoglutarate <=> 3-(4-Hydroxyphenyl)pyruvate + L-Glutamate (R00734, EC 2.6.1.1, 2.6.1.9). Catalysed by aspartate aminotransferase: JIP62_14630; histidinol-phosphate aminotransferase: JIP62_09170.
(2) 3-(4-Hydroxyphenyl)pyruvate <=> Homogentisate. 3-(4-Hydroxyphenyl)pyruvate + Oxygen <=> Homogentisate + CO2 (R02521, EC 1.13.11.27). Catalysed by 4-hydroxyphenylpyruvate dioxygenase: hppD (JIP62_07560).
(3) Homogentisate <=> 4-Maleylacetoacetate. Homogentisate + Oxygen <=> 4-Maleylacetoacetate (R02519, EC 1.13.11.5). Catalysed by homogentisate 1,2-dioxygenase: JIP62_08245.
(4) 4-Maleylacetoacetate <=> 4-Fumarylacetoacetate (R03181, EC 5.2.1.2). Catalysed by maleylacetoacetate isomerase: maiA (JIP62_08415).
(5) 4-Fumarylacetoacetate <=> Acetoacetate + Fumarate. Acetoacetate + Fumarate <=> 4-Fumarylacetoacetate + H2O (R01364, EC 3.7.1.2). Catalysed by fumarylacetoacetate (FAA) hydrolase: JIP62_07590.

[Reaction sequence 56 (genes listed for only part of it)]
(1) D-Erythrose 4-phosphate <=> 4-Phospho-D-erythronate. Reaction R01825. No gene is listed for this step.
(2) 4-Phospho-D-erythronate <=> 2-Oxo-3-hydroxy-4-phosphobutanoate. Reaction R04210. No gene is listed for this step.
(3) 2-Oxo-3-hydroxy-4-phosphobutanoate <=> O-Phospho-4-hydroxy-L-threonine. O-Phospho-4-hydroxy-L-threonine + 2-Oxoglutarate <=> 2-Oxo-3-hydroxy-4-phosphobutanoate + L-Glutamate (R05085, EC 2.6.1.52). Catalysed by phosphoserine aminotransferase: JIP62_05480.
(4) O-Phospho-4-hydroxy-L-threonine <=> 2-Amino-3-oxo-4-phosphonooxybutyrate. O-Phospho-4-hydroxy-L-threonine + NAD+ <=> 2-Amino-3-oxo-4-phosphonooxybutyrate + NADH + H+ (R05681, EC 1.1.1.262). Catalysed by 4-hydroxythreonine-4-phosphate dehydrogenase: pdxA (JIP62_04235).
(5) 2-Amino-3-oxo-4-phosphonooxybutyrate <=> 3-Amino-2-oxopropyl phosphate. 2-Amino-3-oxo-4-phosphonooxybutyrate <=> 3-Amino-2-oxopropyl phosphate + CO2 (R07406, EC 1.1.1.262). Catalysed by 4-hydroxythreonine-4-phosphate dehydrogenase: pdxA.
(6) 3-Amino-2-oxopropyl phosphate <=> Pyridoxine phosphate. 3-Amino-2-oxopropyl phosphate + 1-Deoxy-D-xylulose 5-phosphate <=> Pyridoxine phosphate + Orthophosphate + 2 H2O (R05838, EC 2.6.99.2). Catalysed by pyridoxine 5-phosphate synthase: JIP62_02050.
(7) Pyridoxine phosphate <=> Pyridoxal phosphate. Pyridoxine phosphate + Oxygen <=> Hydrogen peroxide + Pyridoxal phosphate (R00278, EC 1.4.3.5). Catalysed by pyridoxamine 5'-phosphate oxidase: pdxH (JIP62_00665).

[Reaction sequence 57 (genes listed for only part of it)]
(1) L-Glutamyl-tRNA(Glu) <=> (S)-4-Amino-5-oxopentanoate. Reaction R04109. No gene is listed for this step.
(2) (S)-4-Amino-5-oxopentanoate <=> 5-Aminolevulinate. Reaction R02272. No gene is listed for this step.
(3) 5-Aminolevulinate <=> Porphobilinogen. Reaction R00036 (hemB), as in step 4 of reaction sequence 48.
(4) Porphobilinogen <=> Hydroxymethylbilane. Reaction R00084 (hemC), as in step 5 of reaction sequence 48.
(5) Hydroxymethylbilane <=> Uroporphyrinogen III. Reaction R03165. No gene is listed for this step.
(6) Uroporphyrinogen III <=> Precorrin 2. 2 S-Adenosyl-L-methionine + Uroporphyrinogen III <=> 2 S-Adenosyl-L-homocysteine + Precorrin 2 (R03194, EC 2.1.1.107). Catalysed by uroporphyrin-III C-methyltransferase / precorrin-2 dehydrogenase / sirohydrochlorin ferrochelatase: cobA (JIP62_06590).
(7) Precorrin 2 <=> Sirohydrochlorin. Precorrin 2 + NAD+ <=> Sirohydrochlorin + NADH + H+ (R03947, EC 1.3.1.76). Catalysed by uroporphyrin-III C-methyltransferase / precorrin-2 dehydrogenase / sirohydrochlorin ferrochelatase: cobA.
(8) Sirohydrochlorin <=> Siroheme. Siroheme + 2 H+ <=> Fe2+ + Sirohydrochlorin (R02864, EC 4.99.1.4). Catalysed by uroporphyrin-III C-methyltransferase / precorrin-2 dehydrogenase / sirohydrochlorin ferrochelatase: cobA.

[Reaction sequence 58 (genes listed for only part of it)]
(1) L-Tryptophan <=> L-Formylkynurenine. L-Tryptophan + Oxygen <=> L-Formylkynurenine (R00678, EC 1.13.11.11). Catalysed by tryptophan 2,3-dioxygenase: JIP62_07905.
(2) L-Formylkynurenine <=> L-Kynurenine. L-Formylkynurenine + H2O <=> Formate + L-Kynurenine (R01959, EC 3.5.1.9). Catalysed by arylformamidase: JIP62_08545.
(3) L-Kynurenine <=> 3-Hydroxy-L-kynurenine. Reaction R01960. No gene is listed for this step.
(4) 3-Hydroxy-L-kynurenine <=> 3-Hydroxyanthranilate. Reaction R02668. No gene is listed for this step.
(5) 3-Hydroxyanthranilate <=> 2-Amino-3-carboxymuconate semialdehyde. Reaction R02665. No gene is listed for this step.
(6) 2-Amino-3-carboxymuconate semialdehyde <=> Quinolinate. Quinolinate + H2O <=> 2-Amino-3-carboxymuconate semialdehyde (R04293). Non-enzymatic.
(7) Quinolinate <=> Nicotinate D-ribonucleotide. Reaction R03348 (nadC), as in step 3 of reaction sequence 22.
(8) Nicotinate D-ribonucleotide <=> Deamino-NAD+. Reaction R03005 (JIP62_10860), as in step 4 of reaction sequence 22.
(9) Deamino-NAD+ <=> NAD+. Reaction R00257 (JIP62_10305), as in step 5 of reaction sequence 22.

[Reaction sequence 59 (genes listed for only part of it)]
(1) Oxaloacetate + Propanoyl-CoA <=> 2-Methylcitrate. Reaction R00931. No gene is listed for this step.
(2) 2-Methylcitrate <=> 2-Methyl-trans-aconitate. Reaction R11263. No gene is listed for this step.
(3) 2-Methyl-trans-aconitate <=> (Z)-But-2-ene-1,2,3-tricarboxylate. Reaction R11264. No gene is listed for this step.
(4) (Z)-But-2-ene-1,2,3-tricarboxylate <=> (2S,3R)-3-Hydroxybutane-1,2,3-tricarboxylate. (2S,3R)-3-Hydroxybutane-1,2,3-tricarboxylate <=> (Z)-But-2-ene-1,2,3-tricarboxylate + H2O (R04425, EC 4.2.1.99). Catalysed by aconitate hydratase A / 2-methylisocitrate dehydratase: acnA.
(5) (2S,3R)-3-Hydroxybutane-1,2,3-tricarboxylate <=> Succinate. (2S,3R)-3-Hydroxybutane-1,2,3-tricarboxylate <=> Pyruvate + Succinate (R00409, EC 4.1.3.30). Catalysed by isocitrate/methylisocitrate lyase: JIP62_07170.
(6) Succinate <=> Fumarate. Reaction R02164 (JIP62_11620, JIP62_11615, sdhC, sdhD), as in step 8 of reaction sequence 5.
(7) Fumarate <=> (S)-Malate. Reaction R01082 (fumC), as in step 9 of reaction sequence 5.
(8) (S)-Malate <=> Oxaloacetate. Reaction R00342 (mdh), as in step 10 of reaction sequence 5.

[Reaction sequence 60 (genes listed for only part of it)]
(1) Sedoheptulose 7-phosphate <=> D-glycero-beta-D-manno-Heptose 7-phosphate. Reaction R05645. No gene is listed for this step.
(2) D-glycero-beta-D-manno-Heptose 7-phosphate <=> D-glycero-beta-D-manno-Heptose 1,7-bisphosphate. ATP + D-glycero-beta-D-manno-Heptose 7-phosphate <=> ADP + D-glycero-beta-D-manno-Heptose 1,7-bisphosphate (R05646, EC 2.7.1.167). Catalysed by D-beta-D-heptose 7-phosphate kinase / D-beta-D-heptose 1-phosphate adenosyltransferase: rfaE2 (JIP62_13125).
(3) D-glycero-beta-D-manno-Heptose 1,7-bisphosphate <=> D-glycero-beta-D-manno-Heptose 1-phosphate. D-glycero-beta-D-manno-Heptose 1,7-bisphosphate + H2O <=> D-glycero-beta-D-manno-Heptose 1-phosphate + Orthophosphate (R05647, EC 3.1.3.82). Catalysed by D-glycero-D-manno-heptose 1,7-bisphosphate phosphatase: JIP62_08940.
(4) D-glycero-beta-D-manno-Heptose 1-phosphate <=> ADP-D-glycero-beta-D-manno-heptose. ATP + D-glycero-beta-D-manno-Heptose 1-phosphate <=> Diphosphate + ADP-D-glycero-beta-D-manno-heptose (R05644, EC 2.7.7.70). Catalysed by D-beta-D-heptose 7-phosphate kinase / D-beta-D-heptose 1-phosphate adenosyltransferase: rfaE2.
(5) ADP-D-glycero-beta-D-manno-heptose <=> ADP-L-glycero-beta-D-manno-heptose (R05176, EC 5.1.3.20). Catalysed by ADP-L-glycero-D-manno-heptose 6-epimerase: rfaD (JIP62_13120).

[Reaction sequence 61 (genes listed for only part of it)]
(1) L-Valine <=> 3-Methyl-2-oxobutanoic acid. Reaction R01214 (JIP62_03275, JIP62_13965), as in step 5 of reaction sequence 6.
(2) 3-Methyl-2-oxobutanoic acid <=> 2-Dehydropantoate. 5,10-Methylenetetrahydrofolate + 3-Methyl-2-oxobutanoic acid + H2O <=> Tetrahydrofolate + 2-Dehydropantoate (R01226, EC 2.1.2.11). Catalysed by 3-methyl-2-oxobutanoate hydroxymethyltransferase: panB (JIP62_14020).
(3) 2-Dehydropantoate <=> (R)-Pantoate. Reaction R02472. No gene is listed for this step.
(4) New starting compound: L-Aspartate <=> beta-Alanine. L-Aspartate <=> beta-Alanine + CO2 (R00489, EC 4.1.1.11). Catalysed by aspartate 1-decarboxylase: JIP62_02605.
(5) (R)-Pantoate + beta-Alanine <=> Pantothenate. ATP + (R)-Pantoate + beta-Alanine <=> AMP + Diphosphate + Pantothenate (R02473, EC 6.3.2.1). Catalysed by pantoate--beta-alanine ligase: JIP62_00590.

[Reaction sequence 62 (genes listed for only part of it)]
(1) D-Galactonate <=> 2-Dehydro-3-deoxy-D-galactonate. Reaction R03033. No gene is listed for this step.
(2) 2-Dehydro-3-deoxy-D-galactonate <=> 2-Dehydro-3-deoxy-6-phospho-D-galactonate. ATP + 2-Dehydro-3-deoxy-D-galactonate <=> ADP + 2-Dehydro-3-deoxy-6-phospho-D-galactonate (R03387, EC 2.7.1.58). Catalysed by 2-dehydro-3-deoxygalactonokinase: JIP62_01225.
(3) 2-Dehydro-3-deoxy-6-phospho-D-galactonate <=> D-Glyceraldehyde 3-phosphate. 2-Dehydro-3-deoxy-6-phospho-D-galactonate <=> Pyruvate + D-Glyceraldehyde 3-phosphate (R01064, EC 4.1.2.21). Catalysed by 2-dehydro-3-deoxyphosphogalactonate aldolase: JIP62_01220.
(4) D-Glyceraldehyde 3-phosphate <=> 3-Phospho-D-glyceroyl phosphate. Reaction R01061 (gap), as in step 5 of reaction sequence 10.
(5) 3-Phospho-D-glyceroyl phosphate <=> 3-Phospho-D-glycerate. Reaction R01512 (JIP62_05445), as in step 4 of reaction sequence 10.

[Reaction sequence 63 (genes listed for only part of it)]
(1) AMP <=> IMP. Reaction R00181. No gene is listed for this step.
(2) IMP <=> Inosine. IMP + H2O <=> Inosine + Orthophosphate (R01126, EC 3.1.3.5). Catalysed by 5'/3'-nucleotidase: surE (JIP62_14685).
(3) From the substrate of step 1: AMP <=> Adenosine. AMP + H2O <=> Adenosine + Orthophosphate (R00183, EC 3.1.3.5). Catalysed by 5'/3'-nucleotidase: surE.
(4) Adenosine <=> Inosine. Adenosine + H2O <=> Inosine + Ammonia (R01560, EC 3.5.4.4). Catalysed by purine-nucleoside/S-methyl-5'-thioadenosine phosphorylase / adenosine deaminase: pgeF (JIP62_05205).
(5) Inosine <=> Hypoxanthine. Inosine + Orthophosphate <=> Hypoxanthine + alpha-D-Ribose 1-phosphate (R01863, EC 2.4.2.1). Catalysed by purine-nucleoside/S-methyl-5'-thioadenosine phosphorylase / adenosine deaminase: pgeF.
(6) Hypoxanthine <=> Xanthine. Reaction R01768 or R01769. No gene is listed for this step.
(7) Xanthine <=> Urate. Reaction R02103 or R02107. No gene is listed for this step.

[Reaction sequence 64 (genes listed for only part of it)]
(1) D-Ribulose 5-phosphate <=> D-Arabinose 5-phosphate. D-Arabinose 5-phosphate <=> D-Ribulose 5-phosphate (R01530, EC 5.3.1.13). Catalysed by arabinose-5-phosphate isomerase: JIP62_12065.
(2) D-Arabinose 5-phosphate <=> 3-Deoxy-D-manno-octulosonate 8-phosphate. 3-Deoxy-D-manno-octulosonate 8-phosphate + Orthophosphate <=> Phosphoenolpyruvate + D-Arabinose 5-phosphate + H2O (R03254, EC 2.5.1.55). Catalysed by 2-dehydro-3-deoxyphosphooctonate aldolase (KDO 8-P synthase): kdsA (JIP62_02955).
(3) 3-Deoxy-D-manno-octulosonate 8-phosphate <=> 3-Deoxy-D-manno-octulosonate. Reaction R03350. No gene is listed for this step.
(4) 3-Deoxy-D-manno-octulosonate <=> CMP-3-deoxy-D-manno-octulosonate. CTP + 3-Deoxy-D-manno-octulosonate <=> Diphosphate + CMP-3-deoxy-D-manno-octulosonate (R03351, EC 2.7.7.38). Catalysed by 3-deoxy-manno-octulosonate cytidylyltransferase (CMP-KDO synthetase): JIP62_08290.

[Reaction sequence 65 (genes listed for only part of it)]
(1) Tetrahydrofolate <=> 5,10-Methylenetetrahydrofolate. 5,10-Methylenetetrahydrofolate + Glycine + H2O <=> Tetrahydrofolate + L-Serine (R00945, EC 2.1.2.1). Catalysed by glycine hydroxymethyltransferase: JIP62_01710.
(2) 5,10-Methylenetetrahydrofolate <=> 5,10-Methenyltetrahydrofolate. 5,10-Methylenetetrahydrofolate + NADP+ <=> 5,10-Methenyltetrahydrofolate + NADPH (R01220, EC 1.5.1.5). Catalysed by methylenetetrahydrofolate dehydrogenase (NADP+) / methenyltetrahydrofolate cyclohydrolase: JIP62_01600.
(3) 5,10-Methenyltetrahydrofolate <=> 10-Formyltetrahydrofolate. 5,10-Methenyltetrahydrofolate + H2O <=> 10-Formyltetrahydrofolate + H+ (R01655, EC 3.5.4.9). Catalysed by methylenetetrahydrofolate dehydrogenase (NADP+) / methenyltetrahydrofolate cyclohydrolase: JIP62_01600.
(4) 10-Formyltetrahydrofolate <=> Tetrahydrofolate. Reaction R00943. No gene is listed for this step.

[Reaction sequence 66 (genes listed for only part of it)]
(1) Pyruvate <=> (R)-2-Methylmalate. Reaction R07399. No gene is listed for this step.
(2) (R)-2-Methylmalate <=> 2-Methylmaleate. (R)-2-Methylmalate <=> 2-Methylmaleate + H2O (R03896, EC 4.2.1.35). Catalysed by 3-isopropylmalate/(R)-2-methylmalate dehydratase large subunit: leuC; 3-isopropylmalate/(R)-2-methylmalate dehydratase small subunit: leuD.
(3) 2-Methylmaleate <=> D-erythro-3-Methylmalate. 2-Methylmaleate + H2O <=> D-erythro-3-Methylmalate (R03898, EC 4.2.1.35). Catalysed by 3-isopropylmalate/(R)-2-methylmalate dehydratase large subunit: leuC; 3-isopropylmalate/(R)-2-methylmalate dehydratase small subunit: leuD.
(4) D-erythro-3-Methylmalate <=> 2-Oxobutanoate. 2-Oxobutanoate + CO2 + NADH + H+ <=> D-erythro-3-Methylmalate + NAD+ (R00994, EC 1.1.1.85). Catalysed by 3-isopropylmalate dehydrogenase: leuB.

[Reaction sequence 67 (genes listed for only part of it)]
(1) L-Arginine <=> N2-Succinyl-L-arginine. Succinyl-CoA + L-Arginine <=> CoA + N2-Succinyl-L-arginine (R00832, EC 2.3.1.109). Catalysed by arginine N-succinyltransferase: JIP62_04750.
(2) N2-Succinyl-L-arginine <=> N2-Succinyl-L-ornithine. N2-Succinyl-L-arginine + 2 H2O <=> N2-Succinyl-L-ornithine + CO2 + 2 Ammonia (R04189, EC 3.5.3.23). Catalysed by succinylarginine dihydrolase: astB (JIP62_04765).
(3) N2-Succinyl-L-ornithine <=> N-Succinyl-L-glutamate 5-semialdehyde. Reaction R04217. No gene is listed for this step.
(4) N-Succinyl-L-glutamate 5-semialdehyde <=> N-Succinyl-L-glutamate. N-Succinyl-L-glutamate 5-semialdehyde + NAD+ + H2O <=> N-Succinyl-L-glutamate + NADH + H+ (R05049, EC 1.2.1.71). Catalysed by succinylglutamic semialdehyde dehydrogenase: astD (JIP62_04755).
(5) N-Succinyl-L-glutamate <=> L-Glutamate. Reaction R00411. No gene is listed for this step.

[Reaction sequence 68 (genes listed for only part of it)]
(1) 5-(2-Hydroxyethyl)-4-methylthiazole <=> 4-Methyl-5-(2-phosphooxyethyl)thiazole. Reaction R04448. No gene is listed for this step.
(2) New starting compound: 4-Amino-5-hydroxymethyl-2-methylpyrimidine <=> 4-Amino-2-methyl-5-(phosphooxymethyl)pyrimidine. ATP + 4-Amino-5-hydroxymethyl-2-methylpyrimidine <=> ADP + 4-Amino-2-methyl-5-(phosphooxymethyl)pyrimidine (R03471, EC 2.7.1.49). Catalysed by hydroxymethylpyrimidine/phosphomethylpyrimidine kinase: thiD.
(3) 4-Amino-2-methyl-5-(phosphooxymethyl)pyrimidine <=> 4-Amino-5-hydroxymethyl-2-methylpyrimidine diphosphate. Reaction R04509 (thiD), as in step 7 of reaction sequence 54.
(4) 4-Amino-5-hydroxymethyl-2-methylpyrimidine diphosphate + 4-Methyl-5-(2-phosphooxyethyl)thiazole <=> Thiamin monophosphate. 4-Amino-5-hydroxymethyl-2-methylpyrimidine diphosphate + 4-Methyl-5-(2-phosphooxyethyl)thiazole <=> Diphosphate + Thiamin monophosphate (R03223, EC 2.5.1.3). Catalysed by thiamine-phosphate pyrophosphorylase: thiE, JIP62_09735.

[Reaction sequence 69 (genes listed for only part of it)]
(1) UDP-N-acetyl-alpha-D-glucosamine <=> UDP-2-acetamido-2,6-dideoxy-beta-L-arabino-hexos-4-ulose. UDP-N-acetyl-alpha-D-glucosamine <=> UDP-2-acetamido-2,6-dideoxy-beta-L-arabino-hexos-4-ulose + H2O (R09697, EC 4.2.1.115). Catalysed by UDP-N-acetylglucosamine 4,6-dehydratase: pseB (JIP62_12980).
(2) UDP-2-acetamido-2,6-dideoxy-beta-L-arabino-hexos-4-ulose <=> UDP-4-amino-4,6-dideoxy-N-acetyl-beta-L-altrosamine. Reaction R09825. No gene is listed for this step.
(3) UDP-4-amino-4,6-dideoxy-N-acetyl-beta-L-altrosamine <=> UDP-2,4-bis(acetamido)-2,4,6-trideoxy-beta-L-altropyranose. Reaction R09842. No gene is listed for this step.
(4) UDP-2,4-bis(acetamido)-2,4,6-trideoxy-beta-L-altropyranose <=> 2,4-Bis(acetamido)-2,4,6-trideoxy-beta-L-altropyranose. Reaction R09834. No gene is listed for this step.
(5) 2,4-Bis(acetamido)-2,4,6-trideoxy-beta-L-altropyranose <=> Pseudaminic acid. 2,4-Bis(acetamido)-2,4,6-trideoxy-beta-L-altropyranose + Phosphoenolpyruvate + H2O <=> Pseudaminic acid + Orthophosphate (R09841, EC 2.5.1.97). Catalysed by pseudaminic acid synthase: pseI (JIP62_12975).
(6) Pseudaminic acid <=> CMP-pseudaminic acid. Pseudaminic acid + CTP <=> CMP-pseudaminic acid + Diphosphate (R09843, EC 2.7.7.81). Catalysed by pseudaminic acid cytidylyltransferase: pseF (JIP62_12960).

[Reaction sequence 70 (genes listed for only part of it)]
(1) 3-Phospho-D-glycerate <=> 3-Phosphonooxypyruvate. 3-Phospho-D-glycerate + NAD+ <=> 3-Phosphonooxypyruvate + NADH + H+ (R01513, EC 1.1.1.95). Catalysed by D-3-phosphoglycerate dehydrogenase / 2-oxoglutarate reductase: serA (JIP62_00895).
(2) 3-Phosphonooxypyruvate <=> O-Phospho-L-serine. O-Phospho-L-serine + 2-Oxoglutarate <=> 3-Phosphonooxypyruvate + L-Glutamate (R04173, EC 2.6.1.52). Catalysed by phosphoserine aminotransferase: JIP62_05480.
(3) O-Phospho-L-serine <=> L-Serine. Reaction R00582. No gene is listed for this step.

[Reaction sequence 71 (genes listed for only part of it)]
(1) Dimethylallyl diphosphate + Isopentenyl diphosphate <=> Geranyl diphosphate. Dimethylallyl diphosphate + Isopentenyl diphosphate <=> Diphosphate + Geranyl diphosphate (R01658, EC 2.5.1.1). Catalysed by farnesyl diphosphate synthase: JIP62_13275.
(2) Geranyl diphosphate + Isopentenyl diphosphate <=> trans,trans-Farnesyl diphosphate. Geranyl diphosphate + Isopentenyl diphosphate <=> Diphosphate + trans,trans-Farnesyl diphosphate (R02003, EC 2.5.1.10). Catalysed by farnesyl diphosphate synthase: JIP62_13275.
(3) trans,trans-Farnesyl diphosphate + Isopentenyl diphosphate <=> Geranylgeranyl diphosphate. Reaction R02061. No gene is listed for this step.

[Reaction sequence 72 (genes listed for only part of it)]
(1) D-Galactose <=> alpha-D-Galactose (R10619, EC 5.1.3.3). Catalysed by aldose 1-epimerase: JIP62_01275.
(2) alpha-D-Galactose <=> alpha-D-Galactose 1-phosphate. Reaction R01092. No gene is listed for this step.
(3) alpha-D-Galactose 1-phosphate + UDP-glucose <=> UDP-alpha-D-galactose + D-Glucose 1-phosphate. Reaction R00955. No gene is listed for this step.
(4) UDP-alpha-D-galactose <=> UDP-glucose. UDP-glucose <=> UDP-alpha-D-galactose (R00291, EC 5.1.3.2). Catalysed by UDP-glucose 4-epimerase: galE (JIP62_13025).

[Reaction sequence 73 (genes listed for only part of it)]
(1) GMP <=> Guanosine. GMP + H2O <=> Guanosine + Orthophosphate (R01227, EC 3.1.3.5). Catalysed by 5'/3'-nucleotidase: surE.
(2) Guanosine <=> Guanine. Guanosine + Orthophosphate <=> Guanine + alpha-D-Ribose 1-phosphate (R02147, EC 2.4.2.1). Catalysed by purine-nucleoside/S-methyl-5'-thioadenosine phosphorylase / adenosine deaminase: pgeF.
(3) Guanine <=> Xanthine. Reaction R01676. No gene is listed for this step.
(4) Xanthine <=> Urate. Reaction R02103 or R02107. No gene is listed for this step.

[Reaction sequence 74 (genes listed for only part of it)]
(1) S,S-Dimethyl-beta-propiothetin <=> 3-(Methylthio)propanoate. Reaction R10333. No gene is listed for this step.
(2) 3-(Methylthio)propanoate <=> 3-(Methylthio)propanoyl-CoA. ATP + 3-(Methylthio)propanoate + CoA <=> AMP + Diphosphate + 3-(Methylthio)propanoyl-CoA (R10820, EC 6.2.1.44). Catalysed by 3-(methylthio)propionyl---CoA ligase: JIP62_00680, JIP62_01880.
(3) 3-(Methylthio)propanoyl-CoA <=> 3-(Methylthio)acryloyl-CoA. 3-(Methylthio)propanoyl-CoA + Acceptor <=> 3-(Methylthio)acryloyl-CoA + Reduced acceptor (R11130, EC 1.3.99.41). Catalysed by 3-(methylsulfanyl)propanoyl-CoA dehydrogenase: JIP62_03820, JIP62_08260.
(4) 3-(Methylthio)acryloyl-CoA <=> Methanethiol + Acetaldehyde. Reaction R10936. No gene is listed for this step.

[Reaction sequence 75 (genes listed for only part of it)]
(1) 1,6-Anhydro-N-acetyl-beta-muramate <=> N-Acetylmuramic acid 6-phosphate. Reaction R12755. No gene is listed for this step.

This pathway is Metabolic pathways - Brevundimonas vitis.
KEGG pathway bvit01100
